One subsystem of AGORA2 Escherichia coli KTE128, a genome-scale metabolic model of Escherichia coli KTE128, version 2.01: 23 reactions and 21 genes.

- S-Adenosyl-L-methionine + zymosterol ⇌ S-Adenosyl-L-homocysteine + Fecosterol + H+ in the cytosol. S-Adenosyl-L-methionine:zymosterol C-methyltransferase, encoded by WP_000816232.1 or WIQ_RS09010.
- S-Adenosyl-L-methionine + Cycloartenol ⇌ 24-Methylenecycloartanol + S-Adenosyl-L-homocysteine + H+ in the cytosol. S-Adenosyl-L-methionine: Cycloartenol Methyltransferase, encoded by WP_000816232.1 or WIQ_RS09010.
- Protein N6,N6-dimethyl-L-lysine + S-Adenosyl-L-methionine ⇌ Protein N6,N6,N6-trimethyl-L-lysine + S-Adenosyl-L-homocysteine in the cytosol. S-Adenosyl-L-methionine:cytochrome-c-L-lysine N6-methyltransferase, encoded by WIQ_RS11780.
- S-Adenosyl-L-methionine + Calmodulin L-lysine ⇌ S-Adenosyl-L-homocysteine + Calmodulin N6-methyl-L-lysine + H+ in the cytosol. S-Adenosyl-L-methionine:calmodulin-L-lysine N6-methyltransferase, encoded by WIQ_RS11780.
- 16-Methoxy-2,3-dihydro-3-hydroxytabersonine + S-Adenosyl-L-methionine ⇌ S-Adenosyl-L-homocysteine + Deacetoxyvindoline + H+ in the cytosol. S-adenosyl-L-methionine:16-methoxy-2,3-dihydro-3-hydroxytabersonine N-methyltransferase, encoded by WIQ_RS22710 or WP_000805471.1.
- S-Adenosyl-L-methionine + Apigenin ⇌ Acacetin + S-Adenosyl-L-homocysteine + H+ in the cytosol. S-Adenosyl-L-methionine:5,7,4-trihydroxyflavone 4-O-methyltransferase, encoded by WIQ_RS14715 or WP_000098886.1.
- Caffeoyl-CoA + Pelargonidin 3,5-di-beta-D-glucoside ⇌ CoA + H+ + Pelargonidin 3-glucoside 5-caffeoylglucoside in the cytosol. hydroxycinnamoyl-CoA:anthocyanidin 3,5-diglucoside 5-O-glucoside-6-O-hydroxycinnamoyltransferase, encoded by WIQ_RS04205.
- Caffeoyl-CoA + Delphinidin 3,5-diglucoside ⇌ CoA + Delphinidin 3-glucoside 5-caffoyl-glucoside + H+ in the cytosol. hydroxycinnamoyl-CoA:anthocyanidin 3,5-diglucoside 5-O-glucoside-6-O-hydroxycinnamoyltransferase, encoded by WIQ_RS04205.
- 4-coumaroyl-CoA(4-) + Pelargonidin 3,5-di-beta-D-glucoside ⇌ Pelargonidin 3-O-beta-D-glucoside 5-O-(6-coumaroyl-beta-D-glucoside) + CoA in the cytosol. hydroxycinnamoyl-CoA:anthocyanidin 3,5-diglucoside 5-O-glucoside-6-O-hydroxycinnamoyltransferase, encoded by WIQ_RS04205.
- 4-coumaroyl-CoA(4-) + Delphinidin 3,5-diglucoside ⇌ Delphinidin 3-O-beta-D-glucoside 5-O-(6-coumaroyl-beta-D-glucoside) + CoA in the cytosol. hydroxycinnamoyl-CoA:anthocyanidin 3,5-diglucoside 5-O-glucoside-6-O-hydroxycinnamoyltransferase, encoded by WIQ_RS04205.
- Caffeoyl-CoA + Cyanin ⇌ Cyanidin 3-glucoside 5-caffeoylglucoside + CoA + H+ in the cytosol. hydroxycinnamoyl-CoA:anthocyanidin 3,5-diglucoside 5-O-glucoside-6-O-hydroxycinnamoyltransferase, encoded by WIQ_RS04205.
- 4-coumaroyl-CoA(4-) + Cyanin ⇌ Cyanidin 3-O-beta-D-glucoside 5-O-(6-coumaroyl-beta-D-glucoside) + CoA in the cytosol. hydroxycinnamoyl-CoA:anthocyanidin 3,5-diglucoside 5-O-glucoside-6-O-hydroxycinnamoyltransferase, encoded by WIQ_RS04205.
- Kievitone hydrate ⇌ H2O + Kievitone in the cytosol. Kievitone-hydrate hydro-lyase, encoded by WIQ_RS16340.
- 4-Methylumbelliferyl acetate + H2O ⇌ Acetate + H+ + Hymecromone in the cytosol. 4-Methylumbelliferyl-acetate acylhydrolase, encoded by WIQ_RS20665 or WP_000801694.1.
- anthranilate + Malonyl-CoA ⇌ CoA + N-Malonylanthranilate in the cytosol. Malonyl-CoA:anthranilate N-malonyltransferase, encoded by WIQ_RS22565 or WP_001186656.1.
- NAD+ + (R)-Mandelate ⇌ Benzoylformate + H+ + NADH in the cytosol. (R)-mandelate:NAD+ 2-oxidoreductase, encoded by WP_001289182.1 or WIQ_RS05955 or WP_000799946.1.
- O2 + Quercetin ⇌ 2-Protocatechoylphloroglucinolcarboxylate + carbon monoxide in the cytosol. quercetin:oxygen 2,3-oxidoreductase (decyclizing), encoded by WP_000639821.1.
- H2O + NAD+ + (R)-(+)-Citronellal ⇌ Citronellate + 2 H+ + NADH in the cytosol. (R)-(+)-Citronellal:NAD+ Oxidoreductase, encoded by WIQ_RS05955 or WP_001289182.1 or WP_000799946.1.
- H2O + NAD+ + (S)-3,7-Dimethyloct-6-enal ⇌ Citronellate + 2 H+ + NADH in the cytosol. (S)-(-)-Citronellal:NAD+ Oxidoreductase, encoded by WP_000799946.1 or WP_001289182.1 or WIQ_RS05955.
- NADP+ + Thiomorpholine 3-carboxylate ⇌ 3,4-Dehydrothiomorpholine-3-carboxylate + H+ + NADPH in the cytosol. thiomorpholine-3-carboxylate:NADP+ 5,6-oxidoreductase, encoded by WP_001028095.1 or WIQ_RS18220.
- NAD+ + Thiomorpholine 3-carboxylate ⇌ 3,4-Dehydrothiomorpholine-3-carboxylate + H+ + NADH in the cytosol. thiomorpholine-3-carboxylate:NAD+ 5,6-oxidoreductase, encoded by WIQ_RS18220 or WP_001028095.1.
- Violaxanthin ⇌ Neoxanthin in the cytosol. violaxanthin-neoxanthin isomerase (epoxide-opening), encoded by WIQ_RS19170 or WIQ_RS23435.
- 9-cis-Neoxanthin ⇌ 9-cis-Violaxanthin in the cytosol. violaxanthin-neoxanthin isomerase (epoxide-opening), encoded by WIQ_RS19170 or WIQ_RS23435.

Genes: WP_000816232.1, WIQ_RS09010, WIQ_RS11780, WIQ_RS04205, WIQ_RS16340, WIQ_RS20665, WP_000801694.1, WIQ_RS22565, WP_001186656.1, WIQ_RS22710, WP_000805471.1, WP_001289182.1, WIQ_RS05955, WP_000799946.1, WP_000639821.1, WIQ_RS14715, WP_000098886.1, WP_001028095.1, WIQ_RS18220, WIQ_RS19170, WIQ_RS23435

Subsystem: Flavonoid, isoflavonoid, and polyphenol metabolism